Vitamin B12 metabolism in Streptococcus pneumoniae SV35
Subsystem of AGORA2 Streptococcus pneumoniae SV35, a genome-scale metabolic model of Streptococcus pneumoniae SV35, version 2.01. It holds 11 reactions and 1 gene.

- Adenosyl cobyrinate diamide + 4 ATP + 4 L-glutamine + 4 H2O => adenosyl-cobyric acid + 4 ADP + 4 L-glutamate + 4 H+ + 4 phosphate in the cytosol. adenosylcobyric acid synthase (glutamine-hydrolysing) (EC 6.3.5.10), encoded by 497738.3.1756.peg.
- ATP + Cobinamide + H+ <=> Adenosyl cobinamide + triphosphate(5-) in the cytosol. Cobinamide adenyltransferase (EC 2.5.1.17), no gene assigned.
- Adenosyl cobinamide + ATP => Adenosyl cobinamide phosphate + ADP + H+ in the cytosol. Adenosyl cobinamide kinase (EC 2.7.1.156), no gene assigned.
- Adenosyl cobinamide phosphate + GTP + H+ => Adenosine-GDP-cobinamide + Diphosphate in the cytosol. Adenosyl cobinamide phosphate guanyltransferase (EC 2.7.1.156), no gene assigned.
- Adenosine-GDP-cobinamide + N1-(alpha-D-ribosyl)-5,6-dimethylbenzimidazole => Adenosylcobalamin + GMP + H+ in the cytosol. Adenosylcobalamin 5-phosphate synthase (EC 3.1.3.73), no gene assigned.
- 2 S-Adenosyl-L-methionine + Coproporphyrinogen III => 2 CO2 + 2 5-Deoxyadenosine + 2 L-methionine + Protoporphyrinogen IX in the cytosol. Oxygen Independent coproporphyrinogen-III oxidase (EC 1.3.99.22), no gene assigned.
- 3 Fumarate + Protoporphyrinogen IX => Protoporphyrin + 3 Succinate in the cytosol. protoporphyrinogen oxidase (anaerobic) (EC 1.3.3.4), no gene assigned.
- N1-(5-Phospho-alpha-D-ribosyl)-5,6-dimethylbenzimidazole + H2O => phosphate + N1-(alpha-D-ribosyl)-5,6-dimethylbenzimidazole in the cytosol. alpha-ribazole 5-phosphate phosphatase (EC 3.1.3.-), no gene assigned.
- 2 S-Adenosyl-L-methionine + Uroporphyrinogen III => 2 S-Adenosyl-L-homocysteine + dihydrosirohydrochlorin + H+ in the cytosol. uroporphyrinogen methyltransferase (EC 2.1.1.107), no gene assigned.
- dihydrosirohydrochlorin + NAD+ => H+ + NADH + sirohydrochlorin in the cytosol. sirohydrochlorin dehydrogenase (NAD) (EC 1.3.1.76, 2.1.1.107), no gene assigned.
- Fe2+ + sirohydrochlorin => 3 H+ + Siroheme in the cytosol. sirohydrochlorin ferrochelatase (EC 2.1.1.107, 1.3.1.76, 4.99.1.4), no gene assigned.